One subsystem of AGORA2 Shigella flexneri K 315, a genome-scale metabolic model of Shigella flexneri K 315, version 2.01: 33 reactions and 26 genes.

- 5-Deoxyadenosine + H2O → 5-deoxyribose + Adenine in the cytosol. 5-deoxyadenosine nuclosidase, no gene assigned.
- trans-Aconitate + S-Adenosyl-L-methionine → E-3-carboxy-2-pentenedioate 6-methyl ester + S-Adenosyl-L-homocysteine in the cytosol. Trans-aconitate methyltransferase (EC 2.1.1.144), encoded by BE26_RS09140.
- N(2)-acetyl-L-ornithine + 2-Oxoglutarate ⇌ 2-acetamido-5-oxopentanoate + L-glutamate in the cytosol. acetylornithine transaminase (EC 2.6.1.11), encoded by 766150.3.3908_7.peg.
- ATP + L-glutamate → ADP + L-Glutamate 5-phosphate in the cytosol. glutamate 5-kinase (EC 2.7.2.11), encoded by 766150.3.237.peg.
- L-Glutamate 5-phosphate + H+ + NADPH ⇌ L-Glutamate 5-semialdehyde + NADP+ + phosphate in the cytosol. Glutamate-5-semialdehyde dehydrogenase, reversible (EC 1.2.1.41), encoded by 766150.3.238.peg.
- N(2)-acetyl-L-ornithine + L-glutamate ⇌ N-acetyl-L-glutamate(2-) + Ornithine in the cytosol. ornithine transacetylase (EC 2.3.1.35), encoded by 766150.3.3909_17.peg.
- N-acetyl-L-glutamate(2-) + ATP → N-acetyl-L-gamma-glutamyl phosphate(3-) + ADP in the cytosol. acetylglutamate kinase (EC 2.7.2.8), no gene assigned.
- S-Adenosyl-L-methionine + H+ → S-Adenosylmethioninamine + CO2 in the cytosol. Adenosylmethionine Decarboxylase (EC 4.1.1.50), encoded by BE26_RS00575.
- Allophanate + H2O + 3 H+ → 2 CO2 + 2 Ammonium in the cytosol. allophanate hydrolase (EC 3.5.1.54), encoded by BE26_RS03250 and BE26_RS03245.
- 4-Guanidinobutanamide + H2O → 4-Guanidinobutanoate + Ammonium in the cytosol. amidase (EC 3.5.1.4), encoded by BE26_RS01120.
- H2O + 2-Phenylacetamide → Ammonium + phenylacetate in the cytosol. amidase (EC 3.5.1.4), encoded by BE26_RS01120.
- Acetamide + H2O → Acetate + Ammonium in the cytosol. amidase (EC 3.5.1.4), encoded by BE26_RS01120.
- Acrylamide + H2O → acrylate + Ammonium in the cytosol. amidase (EC 3.5.1.4), encoded by BE26_RS01120.
- L-arginine + H+ → agmatinium(2+) + CO2 in the cytosol. arginine decarboxylase (EC 4.1.1.19), encoded by BE26_RS19425 or BE26_RS16755.
- agmatinium(2+) + H2O → Putrescine + Urea in the cytosol. agmatinase (EC 3.5.3.11), encoded by BE26_RS16750.
- 2-Oxoglutarate + Putrescine → 4-Aminobutanal + L-glutamate in the cytosol. Putrescine Transaminase (EC 2.6.1.29), encoded by BE26_RS17455.
- L-arginine + Succinyl-CoA → CoA + H+ + N2-Succinyl-L-arginine in the cytosol. Arginine succinyltransferase (EC 2.3.1.109), encoded by BE26_RS08415.
- 2 H2O + 2 H+ + N2-Succinyl-L-arginine → CO2 + 2 Ammonium + N2-Succinyl-L-ornithine in the cytosol. Succinylarginine dihydrolase (EC 2.6.1.69), encoded by BE26_RS08425.
- 2-Oxoglutarate + N2-Succinyl-L-ornithine → L-glutamate + N2-Succinyl-L-glutamate 5-semialdehyde in the cytosol. Succinylornithine transaminase (EC 2.6.1.81), encoded by BE26_RS08410.
- H2O + NAD+ + N2-Succinyl-L-glutamate 5-semialdehyde → 2 H+ + NADH + N2-Succinyl-L-glutamate in the cytosol. Succinylglutamic semialdehyde dehydrogenase (EC 1.2.1.71), encoded by BE26_RS08420.
- H2O + N2-Succinyl-L-glutamate → L-glutamate + Succinate in the cytosol. Succinylglutamate desuccinylase (EC 3.5.1.96), encoded by BE26_RS08430.
- ATP + CO2 + Ammonium → ADP + Carbamoyl phosphate + 2 H+ in the cytosol. Carbamate kinase, encoded by BE26_RS02250.
- 2-Oxoglutarate + erythro-4-hydroxy-L-glutamate(1-) → 4-hydroxy-2-oxoglutarate(2-) + L-glutamate in the cytosol. L-Erythro-4-Hydroxyglutamate:2-Oxoglutarate Aminotransferase (EC 2.6.1.1), encoded by BE26_RS04595.
- 4-hydroxy-2-oxoglutarate(2-) ⇌ glyoxylate + Pyruvate in the cytosol. 2-dehydro-3-deoxy-phosphogluconate aldolase (EC 4.1.2.14), encoded by BE26_RS10320 and BE26_RS10320.
- gamma-glutamyl-gamma-butyraldehyde + H2O + NADP+ ⇌ gamma-glutamyl-gamma aminobutyric acid + 2 H+ + NADPH in the cytosol. gamma-glutamyl-gamma aminobutyric acid dehydrogenase (EC 1.2.1.-), encoded by BE26_RS07140.
- gamma-glutamyl-gamma-butyraldehyde + H2O + NAD+ ⇌ gamma-glutamyl-gamma aminobutyric acid + 2 H+ + NADH in the cytosol. Gamma-glutamyl-gamma aminobutyric acid dehydrogenase, NAD (EC 1.2.1.-), encoded by BE26_RS07140.
- 5-Methylthioadenosine + H2O → 5-Methylthio-D-ribose + Adenine in the cytosol. methylthioadenosine nucleosidase (EC 3.2.2.16), encoded by BE26_RS00795 and BE26_RS00795.
- NADP+ + L-proline ⇌ 1-Pyrroline-5-carboxylate + 2 H+ + NADPH in the cytosol. L-ProlineNADP+ 5-oxidoreductase (EC 1.5.1.2), encoded by BE26_RS01530.
- NAD+ + L-proline → 1-Pyrroline-5-carboxylate + 2 H+ + NADH in the cytosol. L-ProlineNAD+ 5-Oxidoreductase (EC 1.5.1.2, 1.5.99.8), encoded by BE26_RS01530.
- FAD + L-proline → 1-Pyrroline-5-carboxylate + FADH2 + H+ in the cytosol. Proline Dehydrogenase (EC 1.5.-.-, 1.5.99.8), encoded by BE26_RS05190.
- trans-4-hydroxy-L-proline + FAD ⇌ L-1-Pyrroline-3-hydroxy-5-carboxylate + FADH2 + H+ in the cytosol. Proline dehydrogenase (trans-4-Hydroxy-L-proline) (EC 1.5.99.8), encoded by BE26_RS05190.
- Glutathionylspermidine + H2O → Reduced glutathione + Spermidine in the cytosol. Glutathionylspermidine amidase (EC 3.5.1.78), encoded by BE26_RS17140.
- ATP + Reduced glutathione + Spermidine → ADP + Glutathionylspermidine + H+ + phosphate in the cytosol. Glutathionylspermidine synthetase (EC 6.3.1.8), encoded by BE26_RS17140.

Subsystem: Arginine and proline metabolism